One subsystem of AGORA2 Acinetobacter baumannii AC30, a genome-scale metabolic model of Acinetobacter baumannii AC30, version 2.01: 20 reactions and 8 genes.

1. S-adenosylmethione:2-demthylmenaquinone methyltransferase (menaquinone 8)
   2-Demethylmenaquinone 8 + S-Adenosyl-L-methionine <-> S-Adenosyl-L-homocysteine + H+ + Menaquinone 8  (cytosol)
   Genes: 1224747.3.1701.peg

2. 3-demethylubiquinone-9 3-o-methyltransferase, EC 2.1.1.64
   S-Adenosyl-L-methionine + 2-Octaprenyl-3-methyl-5-hydroxy-6-methoxy-1,4-benzoquinone <-> S-Adenosyl-L-homocysteine + Ubiquinone-8  (cytosol)
   Genes: 1224747.3.1045_11.peg or 1224747.3.1045_11.peg

3. Chorismate pyruvate lyase, EC 4.1.3.40
   chorismate -> 4-hydroxybenzoate + Pyruvate  (cytosol)
   Genes: 1224747.3.1299_1.peg

4. Hydroxybenzoate octaprenyltransferase, EC 2.5.1.39
   4-hydroxybenzoate + all-trans-Octaprenyl diphosphate -> 3-Octaprenyl-4-hydroxybenzoate + Diphosphate  (cytosol)
   Genes: 1224747.3.1300_4.peg

5. Octaprenyl-hydroxybenzoate decarboxylase, EC 4.1.1.-
   3-Octaprenyl-4-hydroxybenzoate + H+ -> 2-Octaprenylphenol + CO2  (cytosol)
   Genes: 1224747.3.1698_7.peg

6. R04987, EC 1.14.13.-
   2-Octaprenylphenol + H+ + NADPH + O2 -> 2-Octaprenyl-6-hydroxyphenol + H2O + NADP+  (cytosol)
   Genes: 1224747.3.2951.peg

7. 2-octaprenyl-6-hydroxyphenol methylase, EC 2.1.1.222, 2.1.1.64
   2-Octaprenyl-6-hydroxyphenol + S-Adenosyl-L-methionine -> 2-Octaprenyl-6-methoxyphenol + S-Adenosyl-L-homocysteine + H+  (cytosol)
   Genes: 1224747.3.1045_11.peg or 1224747.3.1045_11.peg

8. 2-octaprenyl-6-methoxyphenol hydroxylase, EC 1.14.13.-
   2-Octaprenyl-6-methoxyphenol + O2 -> 2-Octaprenyl-6-methoxy-1,4-benzoquinone + H2O  (cytosol)
   Genes: 1224747.3.2952.peg

9. 2-octaprenyl-6-methoxyphenol hydroxylase (anaerobic), EC 1.14.13.-
   2-Octaprenyl-6-methoxyphenol + 2 ATP + 3 H2O + NAD+ -> 2-Octaprenyl-6-methoxy-1,4-benzoquinol + 2 ADP + 3 H+ + NADH + 2 phosphate  (cytosol)

10. 2-Octaprenyl-6-methoxy-benzoquinol methylase, EC 2.1.1.201
   2-Octaprenyl-6-methoxy-1,4-benzoquinol + S-Adenosyl-L-methionine -> 2-Octaprenyl-3-methyl-6-methoxy- 1,4-benzoquinol + S-Adenosyl-L-homocysteine + H+  (cytosol)

11. 2-Octaprenyl-3-methyl-6-methoxy-1,4-benzoquinol hydroxylase (anaerobic), EC 1.14.13.-
   2-Octaprenyl-3-methyl-6-methoxy- 1,4-benzoquinol + 2 ATP + 3 H2O + NAD+ -> 2-Octaprenyl-3-methyl-5-hydroxy-6-methoxy-1,4-benzoquinol + 2 ADP + 3 H+ + NADH + 2 phosphate  (cytosol)

12. 3-Dimethylubiquinonol 3-methyltransferase, EC 2.1.1.64
   2-Octaprenyl-3-methyl-5-hydroxy-6-methoxy-1,4-benzoquinol + S-Adenosyl-L-methionine -> S-Adenosyl-L-homocysteine + H+ + Ubiquinol-8  (cytosol)

13. 2-Octaprenylphenol hydroxylase (anaerobic)
   2-Octaprenylphenol + 2 ATP + 3 H2O + NAD+ -> 2-Octaprenyl-6-hydroxyphenol + 2 ADP + 3 H+ + NADH + 2 phosphate  (cytosol)

14. 2 succinyl 6 hydroxy 2 4 cyclohexadiene 1 carboxylate synthase, EC 4.2.99.20, 2.2.1.9
   2-Oxoglutarate + H+ + Isochorismate <-> 2-Succinyl-6-hydroxy-2,4-cyclohexadiene-1-carboxylate + CO2 + Pyruvate  (cytosol)

15. O-succinylbenzoate-CoA synthase, EC 4.2.1.-
   2-Succinyl-6-hydroxy-2,4-cyclohexadiene-1-carboxylate -> H2O + o-Succinylbenzoate  (cytosol)

16. o-succinylbenzoate-CoA ligase, EC 6.2.1.26
   ATP + CoA + o-Succinylbenzoate -> AMP + Diphosphate + O-Succinylbenzoyl-CoA  (cytosol)

17. naphthoate synthase, EC 4.1.3.36
   O-Succinylbenzoyl-CoA -> CoA + 1,4-Dihydroxy-2-naphthoate  (cytosol)

18. 1,4-dihydroxy-2-naphthoate octaprenyltransferase, EC 2.5.1.74
   1,4-Dihydroxy-2-naphthoate + H+ + all-trans-Octaprenyl diphosphate -> 2-Demethylmenaquinol 8 + CO2 + Diphosphate  (cytosol)

19. S-adenosylmethione:2-demthylmenaquinole methyltransferase (menaquinone 8), EC 2.1.1.163
   2-Demethylmenaquinol 8 + S-Adenosyl-L-methionine -> S-Adenosyl-L-homocysteine + H+ + Menaquinol 8  (cytosol)

20. isochorismate synthase, EC 5.4.99.6
   chorismate <-> Isochorismate  (cytosol)
   Genes: Acinetobacter_baumannii_AC30__.RAST.CDS.2894

Genes: 1224747.3.2952.peg, 1224747.3.1701.peg, 1224747.3.1299_1.peg, 1224747.3.1045_11.peg, 1224747.3.1300_4.peg, Acinetobacter_baumannii_AC30__.RAST.CDS.2894, 1224747.3.2951.peg, 1224747.3.1698_7.peg

Subsystem: Ubiquinone and other terpenoid-quinone biosynthesis